A KEGG organism pathway
Organism: Novilysobacter avium (Prokaryotes > Bacteria > other Gammaproteobacteria > Novilysobacter)
Derived from the reference map by orthology, which does not show that the pathway is active here.

## Reaction sequence 1
(1) Pyruvate => (S)-2-Acetolactate. (S)-2-Acetolactate + CO2 <=> 2 Pyruvate (R00226, EC 2.2.1.6). Catalysed by acetolactate synthase I/II/III large subunit: INQ42_02940; acetolactate synthase II small subunit: INQ42_02935.
(2) (S)-2-Acetolactate <=> 3-Hydroxy-3-methyl-2-oxobutanoic acid (R05071, EC 1.1.1.86). Catalysed by ketol-acid reductoisomerase: ilvC (INQ42_02945).
(3) 3-Hydroxy-3-methyl-2-oxobutanoic acid => (R)-2,3-Dihydroxy-3-methylbutanoate. (R)-2,3-Dihydroxy-3-methylbutanoate + NADP+ <=> 3-Hydroxy-3-methyl-2-oxobutanoic acid + NADPH + H+ (R04440, EC 1.1.1.86). Catalysed by ketol-acid reductoisomerase: ilvC.
  Alternative to steps 2-3: (S)-2-Acetolactate => (R)-2,3-Dihydroxy-3-methylbutanoate. (R)-2,3-Dihydroxy-3-methylbutanoate + NADP+ <=> (S)-2-Acetolactate + NADPH + H+ (R04439, EC 1.1.1.86). Catalysed by ketol-acid reductoisomerase: ilvC.
(4) (R)-2,3-Dihydroxy-3-methylbutanoate => 3-Methyl-2-oxobutanoic acid. (R)-2,3-Dihydroxy-3-methylbutanoate <=> 3-Methyl-2-oxobutanoic acid + H2O (R04441, EC 4.2.1.9). Catalysed by dihydroxy-acid dehydratase: INQ42_02950.
(5) 3-Methyl-2-oxobutanoic acid <=> L-Valine. L-Valine + 2-Oxoglutarate <=> 3-Methyl-2-oxobutanoic acid + L-Glutamate (R01214, EC 2.6.1.42). Catalysed by branched-chain amino acid aminotransferase: INQ42_02930.
(6) New starting compound: 2-Oxobutanoate => (S)-2-Aceto-2-hydroxybutanoate. Pyruvate + 2-Oxobutanoate <=> (S)-2-Aceto-2-hydroxybutanoate + CO2 (R08648, EC 2.2.1.6). Catalysed by acetolactate synthase I/II/III large subunit: INQ42_02940; acetolactate synthase II small subunit: INQ42_02935.
(7) (S)-2-Aceto-2-hydroxybutanoate <=> (R)-3-Hydroxy-3-methyl-2-oxopentanoate (R05069, EC 1.1.1.86). Catalysed by ketol-acid reductoisomerase: ilvC.
(8) (R)-3-Hydroxy-3-methyl-2-oxopentanoate => (R)-2,3-Dihydroxy-3-methylpentanoate. (R)-2,3-Dihydroxy-3-methylpentanoate + NADP+ <=> (R)-3-Hydroxy-3-methyl-2-oxopentanoate + NADPH + H+ (R05068, EC 1.1.1.86). Catalysed by ketol-acid reductoisomerase: ilvC.
(9) (R)-2,3-Dihydroxy-3-methylpentanoate => (S)-3-Methyl-2-oxopentanoic acid. (R)-2,3-Dihydroxy-3-methylpentanoate <=> (S)-3-Methyl-2-oxopentanoic acid + H2O (R05070, EC 4.2.1.9). Catalysed by dihydroxy-acid dehydratase: INQ42_02950.
(10) (S)-3-Methyl-2-oxopentanoic acid <=> L-Isoleucine. L-Isoleucine + 2-Oxoglutarate <=> (S)-3-Methyl-2-oxopentanoic acid + L-Glutamate (R02199, EC 2.6.1.42). Catalysed by branched-chain amino acid aminotransferase: INQ42_02930.

## Reaction sequence 2
(1) Oxaloacetate + Acetyl-CoA => Citrate. Citrate + CoA <=> Acetyl-CoA + H2O + Oxaloacetate (R00351, EC 2.3.3.1, 2.3.3.5). Catalysed by citrate synthase: INQ42_03210; 2-methylcitrate synthase: prpC (INQ42_02720).
(2) Citrate => Isocitrate. Citrate <=> cis-Aconitate + H2O (R01325, EC 4.2.1.3). Catalysed by aconitate hydratase A / 2-methylisocitrate dehydratase: acnA (INQ42_06355). Then: Isocitrate <=> cis-Aconitate + H2O (R01900, EC 4.2.1.3). Catalysed by aconitate hydratase A / 2-methylisocitrate dehydratase: acnA. Alternatively: Citrate <=> Isocitrate (R01324, EC 4.2.1.3). Catalysed by aconitate hydratase A / 2-methylisocitrate dehydratase: acnA.
(3) Isocitrate => 2-Oxoglutarate. Isocitrate + NADP+ <=> Oxalosuccinate + NADPH + H+ (R01899, EC 1.1.1.42). Catalysed by isocitrate dehydrogenase: INQ42_12750. Then: Oxalosuccinate <=> 2-Oxoglutarate + CO2 (R00268, EC 1.1.1.42). Catalysed by isocitrate dehydrogenase: INQ42_12750. Alternatively: Isocitrate + NADP+ <=> 2-Oxoglutarate + CO2 + NADPH + H+ (R00267, EC 1.1.1.42). Catalysed by isocitrate dehydrogenase: INQ42_12750. Alternatively: Isocitrate + NAD+ <=> 2-Oxoglutarate + CO2 + NADH + H+ (R00709, EC 1.1.1.41). Catalysed by isocitrate dehydrogenase (NAD+): INQ42_09395.

## Reaction sequence 3
(1) L-Glutamate => N-Acetyl-L-glutamate. Acetyl-CoA + L-Glutamate <=> CoA + N-Acetyl-L-glutamate (R00259, EC 2.3.1.1). Catalysed by bifunctional N-acetylglutamate synthase/kinase: INQ42_05065.
(2) N-Acetyl-L-glutamate => N-Acetyl-L-glutamate 5-phosphate. ATP + N-Acetyl-L-glutamate <=> ADP + N-Acetyl-L-glutamate 5-phosphate (R02649, EC 2.7.2.8). Catalysed by bifunctional N-acetylglutamate synthase/kinase: INQ42_05065.
(3) N-Acetyl-L-glutamate 5-phosphate => N-Acetyl-L-glutamate 5-semialdehyde. N-Acetyl-L-glutamate 5-semialdehyde + Orthophosphate + NADP+ <=> N-Acetyl-L-glutamate 5-phosphate + NADPH + H+ (R03443, EC 1.2.1.38). Catalysed by N-acetyl-gamma-glutamyl-phosphate reductase: INQ42_05070.
(4) N-Acetyl-L-glutamate 5-semialdehyde => N-Acetylornithine. N-Acetylornithine + 2-Oxoglutarate <=> N-Acetyl-L-glutamate 5-semialdehyde + L-Glutamate (R02283, EC 2.6.1.11). Catalysed by acetylornithine/N-succinyldiaminopimelate aminotransferase: INQ42_03040.
(5) N-Acetylornithine => L-Ornithine. N-Acetylornithine + H2O <=> Acetate + L-Ornithine (R00669, EC 3.5.1.16). Catalysed by acetylornithine deacetylase: INQ42_05060.

## Reaction sequence 4 (genes listed for only part of it)
(1) Pyruvate => (R)-2-Methylmalate. Reaction R07399. No gene is listed for this step.
(2) (R)-2-Methylmalate => 2-Methylmaleate. (R)-2-Methylmalate <=> 2-Methylmaleate + H2O (R03896, EC 4.2.1.35). Catalysed by 3-isopropylmalate/(R)-2-methylmalate dehydratase large subunit: INQ42_12535; 3-isopropylmalate/(R)-2-methylmalate dehydratase small subunit: leuD (INQ42_02915), INQ42_12540.
(3) 2-Methylmaleate => D-erythro-3-Methylmalate. 2-Methylmaleate + H2O <=> D-erythro-3-Methylmalate (R03898, EC 4.2.1.35). Catalysed by 3-isopropylmalate/(R)-2-methylmalate dehydratase large subunit: INQ42_12535; 3-isopropylmalate/(R)-2-methylmalate dehydratase small subunit: leuD, INQ42_12540.
(4) D-erythro-3-Methylmalate => 2-Oxobutanoate. 2-Oxobutanoate + CO2 + NADH + H+ <=> D-erythro-3-Methylmalate + NAD+ (R00994, EC 1.1.1.85). Catalysed by 3-isopropylmalate dehydrogenase: leuB (INQ42_02910).

## Reaction sequence 5 (genes listed for only part of it)
(1) 3-Methyl-2-oxobutanoic acid + Acetyl-CoA => alpha-Isopropylmalate. Reaction R01213. No gene is listed for this step.
(2) alpha-Isopropylmalate => (2R,3S)-3-Isopropylmalate. alpha-Isopropylmalate <=> 2-Isopropylmaleate + H2O (R03968, EC 4.2.1.33). Catalysed by 3-isopropylmalate/(R)-2-methylmalate dehydratase large subunit: INQ42_12535; 3-isopropylmalate/(R)-2-methylmalate dehydratase small subunit: leuD, INQ42_12540. Then: (2R,3S)-3-Isopropylmalate <=> 2-Isopropylmaleate + H2O (R04001, EC 4.2.1.33). Catalysed by 3-isopropylmalate/(R)-2-methylmalate dehydratase large subunit: INQ42_12535; 3-isopropylmalate/(R)-2-methylmalate dehydratase small subunit: leuD, INQ42_12540.
(3) (2R,3S)-3-Isopropylmalate => 4-Methyl-2-oxopentanoate. (2R,3S)-3-Isopropylmalate + NAD+ <=> (2S)-2-Isopropyl-3-oxosuccinate + NADH + H+ (R04426, EC 1.1.1.85). Catalysed by 3-isopropylmalate dehydrogenase: leuB. Then: 4-Methyl-2-oxopentanoate + CO2 <=> (2S)-2-Isopropyl-3-oxosuccinate (R01652). Non-enzymatic.

## Further reactions
  4-Phospho-L-aspartate => L-Aspartate 4-semialdehyde. L-Aspartate 4-semialdehyde + Orthophosphate + NADP+ <=> 4-Phospho-L-aspartate + NADPH + H+ (R02291, EC 1.2.1.11). Catalysed by aspartate-semialdehyde dehydrogenase: INQ42_08030.
  2-Oxoglutarate <=> L-Glutamate. L-Alanine + 2-Oxoglutarate <=> Pyruvate + L-Glutamate (R00258, EC 2.6.1.2). Catalysed by alanine-synthesizing transaminase: INQ42_11240.
  Links 2-Oxoglutarate + L-Phenylalanine and L-Glutamate + Phenylpyruvate. L-Phenylalanine + 2-Oxoglutarate <=> Phenylpyruvate + L-Glutamate (R00694, EC 2.6.1.1). Catalysed by aspartate aminotransferase: INQ42_02710.
  Links 2-Oxoglutarate + L-Tyrosine and L-Glutamate + 3-(4-Hydroxyphenyl)pyruvate. L-Tyrosine + 2-Oxoglutarate <=> 3-(4-Hydroxyphenyl)pyruvate + L-Glutamate (R00734, EC 2.6.1.1). Catalysed by aspartate aminotransferase: INQ42_02710.
  2-Oxoglutarate => Succinyl-CoA. 2-Oxoglutarate + CoA + NAD+ <=> Succinyl-CoA + CO2 + NADH + H+ (R08549, EC 1.2.1.105). Catalysed by 2-oxoglutarate dehydrogenase E1 component: INQ42_07445; dihydrolipoyl dehydrogenase: INQ42_02335, lpdA (INQ42_07455), lpdA (INQ42_11020); 2-oxoglutarate dehydrogenase E2 component (dihydrolipoamide succinyltransferase): sucB (INQ42_07450).
  2-Oxoadipate => Glutaryl-CoA. 2-Oxoadipate + CoA + NAD+ <=> Glutaryl-CoA + CO2 + NADH + H+ (R01933, EC 1.2.1.-). Catalysed by dihydrolipoyl dehydrogenase: INQ42_02335, lpdA; 2-oxoglutarate dehydrogenase E2 component (dihydrolipoamide succinyltransferase): sucB.
  Pyruvate => Acetyl-CoA. Pyruvate + CoA + NAD+ <=> Acetyl-CoA + CO2 + NADH + H+ (R00209, EC 1.2.1.104). Catalysed by pyruvate dehydrogenase E1 component: aceE (INQ42_11225); dihydrolipoyl dehydrogenase: INQ42_02335, lpdA; pyruvate dehydrogenase E2 component (dihydrolipoyllysine-residue acetyltransferase): INQ42_11030.
  3-Methyl-2-oxobutanoic acid => 2-Methylpropanoyl-CoA. 3-Methyl-2-oxobutanoic acid + CoA + NAD+ <=> 2-Methylpropanoyl-CoA + CO2 + NADH + H+ (R01210, EC 1.2.1.25). Catalysed by 2-oxoisovalerate dehydrogenase E1 component subunit alpha: pdhA (INQ42_01660); 2-oxoisovalerate dehydrogenase E1 component subunit beta: INQ42_01655; dihydrolipoyl dehydrogenase: INQ42_02335, lpdA; 2-oxoisovalerate dehydrogenase E2 component (dihydrolipoyl transacylase): INQ42_01650; 2-oxoisovalerate dehydrogenase E1 component: INQ42_07835.
  2-Oxobutanoate <=> (S)-2-Aminobutanoate. (S)-2-Aminobutanoate + 2-Oxoglutarate <=> 2-Oxobutanoate + L-Glutamate (R10991, EC 2.6.1.42). Catalysed by branched-chain amino acid aminotransferase: INQ42_02930.
  (S)-3-Methyl-2-oxopentanoic acid => (S)-2-Methylbutanoyl-CoA. (S)-3-Methyl-2-oxopentanoic acid + CoA + NAD+ <=> (S)-2-Methylbutanoyl-CoA + CO2 + NADH + H+ (R03171, EC 1.2.1.25). Catalysed by 2-oxoisovalerate dehydrogenase E1 component subunit alpha: pdhA; 2-oxoisovalerate dehydrogenase E1 component subunit beta: INQ42_01655; dihydrolipoyl dehydrogenase: INQ42_02335, lpdA; 2-oxoisovalerate dehydrogenase E2 component (dihydrolipoyl transacylase): INQ42_01650; 2-oxoisovalerate dehydrogenase E1 component: INQ42_07835.
  Oxaloacetate <=> L-Aspartate. L-Aspartate + 2-Oxoglutarate <=> Oxaloacetate + L-Glutamate (R00355, EC 2.6.1.1). Catalysed by aspartate aminotransferase: INQ42_02710.
  alpha-Isopropylmalate => (2R,3S)-3-Isopropylmalate. (2R,3S)-3-Isopropylmalate <=> alpha-Isopropylmalate (R10170, EC 4.2.1.33). Catalysed by 3-isopropylmalate/(R)-2-methylmalate dehydratase large subunit: INQ42_12535; 3-isopropylmalate/(R)-2-methylmalate dehydratase small subunit: leuD, INQ42_12540.
  (2R,3S)-3-Isopropylmalate => 4-Methyl-2-oxopentanoate. (2R,3S)-3-Isopropylmalate + NAD+ <=> 4-Methyl-2-oxopentanoate + CO2 + NADH + H+ (R10052, EC 1.1.1.85). Catalysed by 3-isopropylmalate dehydrogenase: leuB.
  4-Methyl-2-oxopentanoate <=> L-Leucine. L-Leucine + 2-Oxoglutarate <=> 4-Methyl-2-oxopentanoate + L-Glutamate (R01090, EC 2.6.1.42). Catalysed by branched-chain amino acid aminotransferase: INQ42_02930.
  4-Methyl-2-oxopentanoate => 3-Methylbutanoyl-CoA. 4-Methyl-2-oxopentanoate + CoA + NAD+ <=> 3-Methylbutanoyl-CoA + CO2 + NADH + H+ (R01651, EC 1.2.1.25). Catalysed by 2-oxoisovalerate dehydrogenase E1 component subunit alpha: pdhA; 2-oxoisovalerate dehydrogenase E1 component subunit beta: INQ42_01655; dihydrolipoyl dehydrogenase: INQ42_02335, lpdA; 2-oxoisovalerate dehydrogenase E2 component (dihydrolipoyl transacylase): INQ42_01650; 2-oxoisovalerate dehydrogenase E1 component: INQ42_07835.
  2-(2'-Methylthio)ethylmalic acid <=> 3-(2'-Methylthio)ethylmalic acid (R08620, EC 4.2.1.170). Catalysed by 3-isopropylmalate/(R)-2-methylmalate dehydratase large subunit: INQ42_12535.
  Links 2-Oxo-5-methylthiopentanoic acid and Homomethionine. 2-Oxo-5-methylthiopentanoic acid + L-Amino acid <=> Homomethionine + 2-Oxo acid (R08622, EC 2.6.1.-). Catalysed by branched-chain amino acid aminotransferase: INQ42_02930.
  2-(3'-Methylthio)propylmalic acid <=> 3-(3'-Methylthio)propylmalic acid (R08624, EC 4.2.1.170). Catalysed by 3-isopropylmalate/(R)-2-methylmalate dehydratase large subunit: INQ42_12535.
  Links 2-Oxo-6-methylthiohexanoic acid and Dihomomethionine. 2-Oxo-6-methylthiohexanoic acid + L-Amino acid <=> Dihomomethionine + 2-Oxo acid (R08626, EC 2.6.1.-). Catalysed by branched-chain amino acid aminotransferase: INQ42_02930.
  2-(4'-Methylthio)butylmalic acid <=> 3-(4'-Methylthio)butylmalic acid (R08628, EC 4.2.1.170). Catalysed by 3-isopropylmalate/(R)-2-methylmalate dehydratase large subunit: INQ42_12535.
  2-(5'-Methylthio)pentylmalic acid <=> 3-(5'-Methylthio)pentylmalic acid (R08634, EC 4.2.1.170). Catalysed by 3-isopropylmalate/(R)-2-methylmalate dehydratase large subunit: INQ42_12535.
  2-(6'-Methylthio)hexylmalic acid <=> 3-(6'-Methylthio)hexylmalic acid (R08641, EC 4.2.1.170). Catalysed by 3-isopropylmalate/(R)-2-methylmalate dehydratase large subunit: INQ42_12535.
  2-(7'-Methylthio)heptylmalic acid <=> 3-(7'-Methylthio)heptylmalic acid (R08645, EC 4.2.1.170). Catalysed by 3-isopropylmalate/(R)-2-methylmalate dehydratase large subunit: INQ42_12535.

This pathway is 2-Oxocarboxylic acid metabolism - Novilysobacter avium.
KEGG pathway lavi01210
Class: Pathway map

2-Oxocarboxylic acids, also called 2-oxo acids and alpha-keto acids, are the most elementary set of metabolites that includes pyruvate (2-oxopropanoate), 2-oxobutanoate, oxaloacetate (2-oxosuccinate) and 2-oxoglutarate. This diagram illustrates the architecture of chain extension and modification reaction modules for 2-oxocarboxylic acids. The chain extension module RM001 is a tricarboxylic pathway where acetyl-CoA derived carbon is used to extend the chain length by one. The chain modification modules RM002 (including RM032) and RM033, together with a reductive amination step (RC00006 or RC00036), generate basic and branched-chain amino acids, respectively. The modification module RM030 is used in the biosynthesis of glucosinolates, a class of plant secondary metabolites, for conversion to oxime followed by addition of thio-glucose moiety. Furthermore, the chain extension from 2-oxoadipate to 2-oxosuberate is followed by coenzyme B biosynthesis in methonogenic archaea.

## Modules complete in this genome
  Valine/isoleucine biosynthesis, pyruvate => valine / 2-oxobutanoate => isoleucine (M00019)
  Ornithine biosynthesis, glutamate => ornithine (M00028)
  Citrate cycle, first carbon oxidation, oxaloacetate => 2-oxoglutarate (M00010)
  Citrate cycle, second carbon oxidation, 2-oxoglutarate => oxaloacetate (M00011)
  Pyruvate oxidation, pyruvate => acetyl-CoA (M00307)
